# Cardiolipin Biosynthesis CL(10:0/i-16:0/17:0/i-17:0) (SMP0181672, PW183364)

Organism: Homo sapiens
Category: Metabolite Pathway / Metabolic

## Summary
Cardiolipin (CL) is an important component of the inner mitochondrial membrane where it constitutes about 20% of the total lipid composition. It is essential for the optimal function of numerous enzymes that are involved in mitochondrial energy metabolism (Wikipedia). Cardiolipin biosynthesis occurs mainly in the mitochondria, but there also exists an alternative synthesis route for CDP-diacylglycerol that takes place in the endoplasmic reticulum. This second route may supplement this pathway. All membrane-localized enzymes are coloured dark green in the image. First, dihydroxyacetone phosphate (or glycerone phosphate) from glycolysis is used by the cytosolic enzyme glycerol-3-phosphate dehydrogenase [NAD(+)] to synthesize sn-glycerol 3-phosphate. Second, the mitochondrial outer membrane enzyme glycerol-3-phosphate acyltransferase esterifies an acyl-group to the sn-1 position of sn-glycerol 3-phosphate to form 1-acyl-sn-glycerol 3-phosphate (lysophosphatidic acid or LPA). Third, the enzyme 1-acyl-sn-glycerol-3-phosphate acyltransferase converts LPA into phosphatidic acid (PA or 1,2-diacyl-sn-glycerol 3-phosphate) by esterifying an acyl-group to the sn-2 position of the glycerol backbone. PA is then transferred to the inner mitochondrial membrane to continue cardiolipin synthesis. Fourth, magnesium-dependent phosphatidate cytidylyltransferase catalyzes the conversion of PA into CDP-diacylglycerol. Fifth, CDP-diacylglycerol--glycerol-3-phosphate 3-phosphatidyltransferase synthesizes phosphatidylglycerophosphate (PGP). Sixth, phosphatidylglycerophosphatase and protein-tyrosine phosphatase dephosphorylates PGP to form phosphatidylglycerol (PG). Last, cardiolipin synthase catalyzes the synthesis of cardiolipin by transferring a phosphatidyl group from a second CDP-diacylglycerol to PG. It requires a divalent metal cation cofactor.

## References
PMID 16678169, PMID 21173190, PMID 22409430, PMID 18238778, PMID 16460752, PMID 24549054, PMID 7772607, PMID 14702039, PMID 17974005